ECOR55_model (tsuruubi/ECORMA): Nucleotide Metabolism
Organism: an organism or community that the file does not name
3 reactions and 3 genes.
The model file names no subsystems; reactions are grouped by the subsystem or pathway that their identifiers have in BiGG, VMH, KEGG or MetaCyc, so a group may be only a fragment of its pathway.

- ATP + Deoxyribose => 2-Deoxy-D-ribose 5-phosphate + ADP + H+ in the cytosol. Deoxyribokinase, encoded by ECOR55_cds_4857.
- 5-Methylcytosine + H2O + H+ => Ammonium + Thymine in the cytosol. 5-Methylcytosine aminohydrolase (EC 3.5.4.1), encoded by ECOR55_cds_0033.
- DUMP + H2O => Deoxyuridine + Phosphate in the cytosol. 5'-nucleotidase (dUMP), encoded by ECOR55_cds_3623.

Genes: ECOR55_cds_4857, ECOR55_cds_0033, ECOR55_cds_3623